SRR9206212.asm1 (Gibbons-Lab/2021_microbiome_course_data), a genome-scale metabolic model of an organism or community that the file does not name: subsystems with one or two reactions
The model file names no subsystems; reactions are grouped by the subsystem or pathway that their identifiers have in BiGG, VMH, KEGG or MetaCyc, so a group may be only a fragment of its pathway.

Alternate Carbon
- H+ + L-Lactaldehyde + NADPH <-> 1,3-Propanediol + NADP+ in the cytosol. 1,3-propanediol dehydrogenase, encoded by k79_471_29.

Pantothenate and CoA biosynthesis
- 2-Dehydropantoate <-> 3-Methyl-2-oxobutanoate + Formaldehyde in the cytosol. 2-dehydropantoate formaldehyde-lyase (3-methyl-2-oxobutanoate-forming) (EC 2.1.2.11, 4.1.2.12), encoded by k79_174_44.
- Beta-Alanine + ATP + (R)-Pantoate -> AMP + H+ + (R)-Pantothenate + Diphosphate in the cytosol. Pantoate---beta-alanine ligase (EC 6.3.2.1), encoded by k79_174_45.

Ubiquinone and other terpenoid-quinone biosynthesis
- 2-Oxoglutarate + H+ + Isochorismate <-> 2-Succinyl-6-hydroxy-2,4-cyclohexadiene-1-carboxylate + CO2 + Pyruvate in the cytosol. 2 succinyl 6 hydroxy 2 4 cyclohexadiene 1 carboxylate synthase (EC 2.2.1.9, 2.5.1.64, 4.1.1.71, 4.1.3.-, 4.2.99.20), encoded by k79_993_17.
- All-trans-Heptaprenyl diphosphate + Isopentenyl diphosphate -> All-trans-Octaprenyl diphosphate + Diphosphate in the cytosol. R05611, encoded by k79_174_19.

Complex Alcohol Metabolism
- (S)-3-Methyl-2-oxopentanoate + H+ -> 2 methylbutyraldehyde + CO2 in the cytosol. 3 Methyl 2 oxopentanoate decarboxylase (EC 4.1.1.72), encoded by k79_153_6.

Benzoate degradation
- CoA + 3-Oxoadipyl-CoA -> Acetyl-CoA + Succinyl-CoA in the cytosol. 3-oxoadipyl-CoA thiolase (EC 2.3.1.16, 2.3.1.174), encoded by k79_359_127 or k79_764_16 or k79_921_37.
- 4-Carboxymuconolactone + H+ -> 5-Oxo-4,5-dihydrofuran-2-acetate + CO2 in the cytosol. 4 carboxymuconolactone decarboxylase (EC 4.1.1.44), encoded by k79_200_2.

Urea cycle and metabolism of amino groups
- 4-Aminobutanal + H2O + NADP+ <-> 4-Aminobutanoate + 2 H+ + NADPH in the cytosol. 4-Aminobutyraldehyde:NAD+ oxidoreductase (EC 1.2.1.3), encoded by k79_1018_4 or k79_990_13.

Aromatic Acid Breakdown
- 4-Hydroxyphenylacetaldehyde + H2O + NAD+ <-> 4-Hydroxyphenylacetate + 2 H+ + NADH in the cytosol. Aldehyde dehydrogenase  4 hydroxyphenylacetaldehyde  NAD (EC 1.2.1.53), encoded by k79_1018_4 or k79_342_31.
- 5-Carboxy-2-oxohept-3-enedioate + H+ -> 2-Hydroxyhepta-2-4-dienedioate + CO2 in the cytosol. OPET decarboxylase, encoded by k79_348_8.

Alternate Carbon and Nitrogen source, Hydroxy proline metabolism
- Trans 4 Hydroxy L proline <-> Cis 4 Hydroxy D proline in the cytosol. 4 hydroxyproline epimerase, encoded by k79_682_7.

PHB byosynthesis
- Acetoacetyl-CoA + H+ + NADPH <-> (R)-3-Hydroxybutyryl-CoA + NADP+ in the cytosol. Acetoacetyl CoA reductase (EC 1.1.1.36), encoded by k79_1089_1 or k79_1114_47.

Aminosugars metabolism
- N-Acetyl-D-glucosamine 6-phosphate <-> N-Acetyl-D-glucosamine 1-phosphate in the cytosol. Phosphoacetylglucosamine mutase (EC 5.4.2.3), encoded by k79_791_11.

Alternate Carbon, Butanediol Metabolism
- R Acetoin + CoA + NAD+ -> Acetaldehyde + Acetyl-CoA + H+ + NADH in the cytosol. Acetoin dehydrogenase, encoded by (k79_175_4 and k79_175_5 and k79_18_1) or (k79_853_63 and k79_853_64 and k79_853_65) or (k79_175_4 and k79_175_5 and k79_175_6 and k79_175_7).

Vitamins & Cofactor Biosynthesis
- Adenosyl cobinamide + H2O <-> Adenosyl-cobyric acid + 1-Aminopropan-2-ol in the cytosol. MNXR85327 (EC 3.5.1.90), encoded by k79_28_3.

aminophosphonate metabolism
- 2-Aminoethylphosphonate + Pyruvate -> Phosphonoacetaldehyde + L-Alanine + H+ in the cytosol. 2 aminoethylphosphonate pyruvate transaminase (EC 2.6.1.37), encoded by k79_61_19.
- Phosphonoacetaldehyde + H2O -> Acetaldehyde + Phosphate in the cytosol. Phosphonoacetaldehyde hydrolase (EC 3.11.1.1), encoded by k79_61_19 or k79_61_20.

Phosphonate and phosphinate metabolism
- 2-Aminoethylphosphonate + Pyruvate <-> L-Alanine + Phosphonoacetaldehyde + H+ in the cytosol. 2 aminoethylphosphonate pyruvate transaminase, encoded by k79_61_19.
- H2O + Phosphonoacetaldehyde -> Acetaldehyde + Phosphate in the cytosol. Phosphonoacetaldehyde hydrolase, encoded by k79_61_20.

Amino acid metabolism: Cysteine and Methionine metabolism
- O Acetyl L homoserine + Hydrogen sulfide -> Acetate + L-Homocysteine + H+ in the cytosol. O-aceytlhomoserine thiol lyase, encoded by k79_1092_49.

Purine metabolism (De novo)
- 5-amino-1-(5-phospho-D-ribosyl)imidazole + ATP + CO2 + H2O -> 5-amino-1-(5-phospho-D-ribosyl)imidazole-4-carboxylate + ADP + 2 H+ + Phosphate in the cytosol. Phosphoribosylaminoimidazole carboxylase  ATP dependent, encoded by k79_926_19 and k79_926_20.
- ATP + Glycine + 5-Phospho-beta-D-ribosylamine <-> ADP + N1-(5-Phospho-D-ribosyl)glycinamide + H+ + Phosphate in the cytosol. Phosphoribosylamine---glycine ligase (EC 6.3.4.13), encoded by k79_926_9.

IMP Biosynthesis
- 5-amino-1-(5-phospho-D-ribosyl)imidazole + CO2 <-> 5-amino-1-(5-phospho-D-ribosyl)imidazole-4-carboxylate + H+ in the cytosol. Phosphoribosylaminoimidazole carboxylase (EC 4.1.1.21), encoded by k79_926_19 or k79_926_20 or (k79_926_19 and k79_926_20).

Vitamin B12 and protoheme metabolism
- S-Adenosyl-L-methionine + 7 H+ + Uroporphyrinogen III -> S-Adenosyl-L-homocysteine + Precorrin-1 in the cytosol. SAMU3, encoded by k79_1017_7 or k79_1017_9.
- S-Adenosyl-L-methionine + Precorrin-1 -> S-Adenosyl-L-homocysteine + Dihydrosirohydrochlorin + 8 H+ in the cytosol. ALMPC, encoded by k79_1017_7.

Ubiquinone Biosynthesis
- 2-Demethylmenaquinone 8 + S-Adenosyl-L-methionine + H+ -> S-Adenosyl-L-homocysteine + Menaquinol 8 in the cytosol. S-adenosylmethione:2-demthylmenaquinone methyltransferase (menaquinone 8), encoded by k79_174_18.

Cofactor and Prosthetic Group Biosynthesis, Pantothenate and CoA Biosynthesis
- ATP + H+ + Pantetheine 4'-phosphate -> Dephospho-CoA + Diphosphate in the cytosol. ATP:pantetheine-4'-phosphate adenylyltransferase (EC 2.7.7.3), encoded by k79_1055_11.

Pentose and glucuronate interconversions
- L-Arabinose + H+ + NADPH -> L Arabinitol + NADP+ in the cytosol. Arabinose reductase (EC 1.1.1.2, 1.1.1.21), encoded by k79_155_8 or k79_359_52 or k79_473_63.

Urea cycle/amino group metabolism
- L-Arginine + H2O -> Ornithine + Urea in the cytosol. Arginase (EC 3.5.3.1), encoded by k79_352_18 or k79_791_14.

ARG transport
- L-Arginine [extracellular space] + Ornithine [cytosol] <-> L-Arginine [cytosol] + Ornithine [extracellular space]. Arginine/ornithine antiporter, encoded by k79_1074_1 or k79_812_63.

Alternate Carbon and Nitrogen source, Ectoine Metabolism
- L-2,4-Diaminobutanoate + 2-Oxoglutarate + H+ <-> L-Aspartate 4-semialdehyde + L-Glutamate in the cytosol. DABA aminotransferase, encoded by k79_160_21.
- L-Aspartate 4-semialdehyde + H2O + NADP+ -> L-Aspartate + 2 H+ + NADPH in the cytosol. L aspartate semialdehyde dehydrogenase  NADP, encoded by k79_579_19.

ROS Detoxification
- 2 Hydrogen peroxide -> 2 H2O + O2 in the cytosol. Catalase (EC 1.11.1.21, 1.11.1.6), encoded by k79_348_15 or k79_528_3 or k79_990_18 or k79_990_57.
- 2 H+ + 2 Superoxide anion -> Hydrogen peroxide + O2 in the cytosol. Superoxide dismutase (EC 1.15.1.1), encoded by k79_212_14 or k79_961_59 or (k79_212_14 and k79_40_13).

Cell Envelope Biosynthesis, Cellulose Metabolism
- H2O [cytosol] + 4 UDPglucose [cytosol] -> Cellulose (n=4 repeating units) [periplasm] + 4 H+ [cytosol] + 4 UDP [cytosol]. Cellulose synthase  UDP forming, encoded by k79_330_49.

Other function
- Choline + FAD -> Betaine aldehyde + FADH2 in the cytosol. Choline dehydrogenase  FAD dependent (EC 1.1.99.1), encoded by k79_448_1.

Sulfite metabolism
- Hydrogen cyanide + Thiosulfate -> H+ + Sulfite + Thiocyanate in the cytosol. Cyanide sulfurtransferase (EC 2.8.1.1), encoded by k79_373_6.
- Mercaptopyruvate + Sulfite -> Pyruvate + Thiosulfate in the cytosol. 3-Mercaptopyruvate:Cyanide Sulfurtransferase, encoded by k79_373_6.

Pyrimidine Biosynthesis
- NADH + Orotate + H+ -> (S)-Dihydroorotate + NAD+ in the cytosol. Dihydoorotic acid dehydrogenase (EC 1.3.1.14), encoded by k79_41_52 and k79_41_53.

Pyrimidine catabolism
- 5,6-dihydrouracil + NADP+ <-> H+ + NADPH + Uracil in the cytosol. Dihydrouracil dehydrogenase (NADP) (EC 1.3.1.2), encoded by k79_41_52.

Methionine Salvage
- 2,3-diketo-5-methylthio-1-phosphopentane + H2O -> 1,2-Dihydroxy-5-(methylthio)pent-1-en-3-one + Phosphate in the cytosol. Enolase-phosphatase E1 (EC 3.1.3.77), encoded by k79_359_111.

Methane metabolism
- Formate + NAD+ -> CO2 + NADH in the cytosol. Formate dehydrogenase (EC 1.2.1.2), encoded by k79_151_3 or k79_342_12 or k79_342_15 or k79_342_31 or (k79_151_3 and k79_342_15) or (k79_342_12 and k79_342_15).

Oxidoreduction of electron transfer metabolites
- Formate + NADP+ -> CO2 + NADPH in the cytosol. FORMATE-DEHYDROGENASE-NADP+-RXN, encoded by k79_151_3 or k79_501_11.
- H+ + NADPH + Succinyl-CoA <-> CoA + NADP+ + Succinic semialdehyde in the cytosol. Succinyl-coA reductase (NADPH) (EC 1.2.1.76), encoded by k79_401_91 or k79_579_19.

Cholesterol metabolism
- Farnesyl diphosphate + Isopentenyl diphosphate -> Geranylgeranyl diphosphate + Diphosphate in the cytosol. Farnesyltranstransferase (EC 2.5.1.29), encoded by k79_1114_11 or k79_174_19 or k79_943_23.

Alternate Carbon, Ascorbate and Aldarate Metabolism
- D-Galacturonate + H2O + NAD+ <-> D-Galactarate + 2 H+ + NADH in the cytosol. Galacturonate dehydrogenase, no gene assigned.

Amino acid metabolism: Alanine, Aspartate and Glutamate metabolism
- 2-Oxoglutarate + 2 Reduced ferredoxin + L-Glutamine + 2 H+ -> 2 Oxidized ferredoxin + 2 L-Glutamate in the cytosol. Glutamate synthase (ferredoxin), encoded by k79_352_15.

Photorespiration/Glyoxylate Degredation
- Glyoxylate + H+ + NADH + Ammonium -> Glycine + H2O + NAD+ in the cytosol. Gylcine dehydrogenase (deamidating), encoded by k79_215_1.

Calvin cycle/Pentose phosphate pathway
- (R)-S-Lactoylglutathione <-> Reduced glutathione + Methylglyoxal in the cytosol. Glyoxalase I; Ni-dependent (EC 4.4.1.5), encoded by k79_783_8.

Glutathione metabolism
- 2 Reduced glutathione + Hydrogen peroxide -> Oxidized glutathione + 2 H2O in the extracellular space. Glutathione peroxidase (EC 1.11.1.9), encoded by k79_369_5.
- 2 Reduced glutathione + Hydrogen peroxide -> Oxidized glutathione + 2 H2O in the cytosol. Glutathione peridoxase (EC 1.11.1.9), encoded by k79_369_5 or k79_579_38 or k79_813_3.

Phenylacetyl-CoA pathway
- (3S)-3-Hydroxyadipyl-CoA -> Hydrogen + 3-Oxoadipyl-CoA in the cytosol. 3-hydroxyadipyl-CoA dehydrogenase, encoded by k79_764_17 and k79_927_10.

Nitrite metabolism
- 2 H+ + Hydroxylamine + NADH <-> H2O + NAD+ + Ammonium in the cytosol. Hydroxylamine reductase (EC 1.7.1.10, 1.7.99.1), encoded by k79_543_14.
- Reduced ferredoxin + 2 H+ + Nitrate -> Oxidized ferredoxin + H2O + Nitrite in the cytosol. NAR_syn_2, encoded by k79_151_3.

Teichoic acid biosynthesis
- All trans Hexaprenyl diphosphate + Isopentenyl diphosphate -> All-trans-Heptaprenyl diphosphate + Diphosphate in the cytosol. Trans-hexaprenyltranstransferase (EC 2.5.1.-), encoded by k79_174_19 or (k79_174_17 and k79_174_19).

Aromatic Compounds Degradation, Toluene Pathway
- 2-Hydroxymuconate semialdehyde + H2O -> Formate + 2 H+ + 2-Oxopent-4-enoate in the cytosol. 2 hydroxymuconic semi aldehyde (EC 3.7.1.9), no gene assigned.

Citrate cycle (TCA cycle)
- Isocitrate + NAD+ <-> 2-Oxoglutarate + CO2 + NADH in the cytosol. Isocitrate dehydrogenase (NAD) (EC 1.1.1.286, 1.1.1.41), encoded by k79_923_28.

ICIT transport
- H+ [extracellular space] + Isocitrate [extracellular space] -> H+ [cytosol] + Isocitrate [cytosol]. Isocitrate transport inout via proton symport, encoded by k79_151_31.

Fatty acid elongation
- Acetyl-CoA + 20 H+ + 7 Malonyl CoA + 14 NADPH -> 7 CO2 + 8 CoA + 6 H2O + Hexadecanoate (n-C16:0) + 14 NADP+ in the cytosol. B-ketoacyl synthetase (palmitate, n-C16:0) (EC 2.3.1.41, 2.3.1.85), encoded by k79_155_27 or (k79_348_33 and k79_348_34) or (k79_28_4 and k79_295_25 and k79_348_34 and k79_41_18 and k79_41_19) or (k79_348_34 and k79_395_9 and k79_41_18 and k79_41_19 and k79_764_82 and k79_783_12).

Mannan Metabolism
- H2O + Mannotriose (beta-1,4) -> D-Mannose + Mannobiose (beta-1,4) in the cytosol. Mannase, no gene assigned.
- H2O + Mannobiose (beta-1,4) -> 2 D-Mannose in the cytosol. Mannase, no gene assigned.

Membrane Metabolism
- ATP + (R)-3-Hydroxybutanoate + 2 L-Lysine + 2 NADP+ + 3.5 O2 + Octanoyl-CoA (n-C8:0CoA) + Salicylate + L-Serine -> ADP + Carboxymycobactin T (R=8 carbon, final carbon is carboxyl group) + CO2 + CoA + 5 H2O + 2 H+ + 2 NADPH + Phosphate in the cytosol. MCBTS3, encoded by k79_24_3 and k79_386_11.

Cofactor and Prosthetic Group Biosynthesis, Terpenoid backbone biosynthesis
- 2-C-methyl-D-erythritol 4-phosphate + CTP + H+ -> 4-(cytidine 5'-diphospho)-2-C-methyl-D-erythritol + Diphosphate in the cytosol. 2-C-methyl-D-erythritol 4-phosphate cytidylyltransferase, encoded by k79_327_8.

Cysteine and methionine metabolism
- L-Methionine <-> D-Methionine in the cytosol. METRR, encoded by k79_993_121.

1 2 Propanediol Catabolism
- CoA + NAD+ + Propanal -> H+ + NADH + Propanoyl-CoA in the cytosol. Methylmalonate-semialdehyde dehydrogenase (propanol) (EC 1.2.1.87), encoded by k79_784_6.

Inositol Metabolism
- CoA + Malonate semialdehyde + NAD+ -> Acetyl-CoA + CO2 + NADH in the cytosol. Methylmalonate-semialdehyde dehydrogenase (malonic semialdehyde) (EC 1.2.1.18, 1.2.1.27), encoded by k79_784_6.

Cofactor biosynthesis: Folate biosynthesis
- 2 H+ + 5,10-Methylenetetrahydrofolate + NADPH -> 5-Methyltetrahydrofolate + NADP+ in the cytosol. 5, 10 methylenetetrahydrofolate reductase NADPH (EC 1.5.1.20), encoded by k79_961_39.

Respiratory chain
- H+ + Menaquinone 6 + NADPH -> Menaquinol 6 + NADP+ in the cytosol. NADPHQR, encoded by k79_990_24.
- 3 H+ [cytosol] + Menaquinone 6 [cytosol] + NADPH [cytosol] -> 2 H+ [extracellular space] + Menaquinol 6 [cytosol] + NADP+ [cytosol]. NDH 1, encoded by k79_764_61 and k79_764_62 and k79_764_63 and k79_764_64 and k79_764_69 and k79_764_70.

Nicotinate and nicotinamide metabolism
- H+ + Nicotinate + 5-Phospho-alpha-D-ribose 1-diphosphate <-> Nicotinate D-ribonucleotide + Diphosphate in the cytosol. NAPRTase (rev) (EC 2.4.2.11), encoded by k79_874_5.
- L-Aspartate + NAD+ -> 2 H+ + Iminoaspartate + NADH in the cytosol. L-aspartate oxidase (EC 1.4.1.21), no gene assigned.

beta-Alanine metabolism
- L-Carnosine + H2O -> Beta-Alanine + L-Histidine in the cytosol. Nalpha-(beta-alanyl)-L-histidine hydrolase IR, encoded by k79_626_3 or k79_853_25.

Other
- H+ + Ammonia <-> Ammonium in the cytosol. Ammomnium proton dissociation, spontaneous (no gene).

NO3 transport
- Nitrate [extracellular space] <-> Nitrate [cytosol]. Nitrate transport, extracellular, encoded by k79_35_19 or k79_635_8.

Biomass and maintenance functions
- ATP + H2O -> ADP + H+ + Phosphate in the cytosol. Nucleoside-triphosphatase (ATP) (EC 3.6.1.15, 3.6.1.3, 3.6.1.5, 3.6.1.8, 3.6.3.1, 3.6.3.10, 3.6.3.11, 3.6.3.12, 3.6.3.14, 3.6.3.15, 3.6.3.16, 3.6.3.17, 3.6.3.18, 3.6.3.19, 3.6.3.2, 3.6.3.20, 3.6.3.21, 3.6.3.22, 3.6.3.23, 3.6.3.24, 3.6.3.25, 3.6.3.26, 3.6.3.27, 3.6.3.28, 3.6.3.29, 3.6.3.3, 3.6.3.30, 3.6.3.31, 3.6.3.32, 3.6.3.33, 3.6.3.34, 3.6.3.35, 3.6.3.36, 3.6.3.37, 3.6.3.38, 3.6.3.39, 3.6.3.4, 3.6.3.40, 3.6.3.41, 3.6.3.42, 3.6.3.43, 3.6.3.44, 3.6.3.46, 3.6.3.47, 3.6.3.48, 3.6.3.49, 3.6.3.5, 3.6.3.50, 3.6.3.51, 3.6.3.52, 3.6.3.53, 3.6.3.54, 3.6.3.6, 3.6.3.7, 3.6.3.8, 3.6.3.9, 3.6.4.1, 3.6.4.10, 3.6.4.11, 3.6.4.12, 3.6.4.13, 3.6.4.2, 3.6.4.3, 3.6.4.4, 3.6.4.5, 3.6.4.6, 3.6.4.7, 3.6.4.8, 3.6.4.9), encoded by k79_1050_3 or k79_41_28.
- ATP + H2O -> ADP + H+ + Phosphate in the cytosol. ATP maintenance requirement (EC 3.6.1.15, 3.6.1.3, 3.6.1.5), no gene assigned.

D-Arginine and D-ornithine metabolism
- Ornithine -> D-Ornithine in the cytosol. ORNR, encoded by k79_993_121.

ORN transport
- ATP [cytosol] + H2O [cytosol] + Ornithine [extracellular space] -> ADP [cytosol] + H+ [cytosol] + Ornithine [cytosol] + Phosphate [cytosol]. Ornithine transport via ABC system (EC 3.6.3.21), encoded by k79_151_42.

Vitamin B6 metabolism
- 2-Oxoglutarate + Pyridoxamine 5'-phosphate -> D-Glutamate + Pyridoxal 5'-phosphate in the cytosol. P52O, no gene assigned.
- H+ + NADPH + Pyridoxal -> NADP+ + Pyridoxine in the cytosol. Pyridoxine:NADP+ 4-oxidoreductase (EC 1.1.1.65), encoded by k79_181_2.

Porphyrin and chlorophyll metabolism
- Dihydrosirohydrochlorin + NADP+ -> H+ + NADPH + Sirohydrochlorin in the cytosol. PC2DHG, encoded by k79_742_37.

Gluconeogenesis
- H+ + Lipoamide + Pyruvate -> S-Acetyldihydrolipoamide + CO2 in the cytosol. Pyruvate dehydrogenase (lipoamide) (EC 1.2.4.1), encoded by k79_943_6 or (k79_175_6 and k79_943_7) or (k79_175_6 and k79_943_8).
- S-Acetyldihydrolipoamide + CoA <-> Acetyl-CoA + Dihydrolipoamide in the cytosol. Pyruvate dehydrogenase (dihydrolipoamide) reversible (EC 2.3.1.12, 2.3.1.168), encoded by k79_175_6 or k79_434_20 or k79_927_8.

Aromatic Compounds Degradation, Homogentisate pathway
- O2 + L-Phenylalanine + Tetrahydromonapterin -> Dihydromonapterin + H2O + L-Tyrosine in the cytosol. L Phenylalanine tetrahydrobiopterinoxygen oxidoreductase  Tetrahydromonapterin, encoded by k79_401_78.

Phosphonate and phosphate metabolism
- Phosphonoacetaldehyde + H2O + H+ + NAD+ -> NADH + Phosphonoacetate in the cytosol. PHHL2, encoded by k79_1018_4.
- H2O + Phosphonoacetate <-> Acetate + 3 H+ + Phosphate in the cytosol. PHHL, encoded by k79_95_14.

Inorganic polyphosphates metabolism
- 47 GDP + Polyphosphate 50 -> 47 GTP + Inorganic triphosphate in the cytosol. Polyphosphate utilization  GDP dependent, encoded by k79_434_44.
- 47 ATP + Inorganic triphosphate <-> 47 ADP + Polyphosphate 50 in the cytosol. Polyphosphate kinase  PolyP synthesis, encoded by k79_434_44.

CoA Biosynthesis
- D-4'-Phosphopantothenate + ATP + L-Cysteine -> N-((R)-4-Phosphopantothenoyl)-L-cysteine + AMP + H+ + Diphosphate in the cytosol. 4'-Phosphopantothenate:L-cysteine ligase (EC 6.3.2.5), encoded by k79_41_36.

Aromatic Compounds Degradation, Phenylacetyl CoA Catabolom
- H+ + Phenylpyruvate -> CO2 + Phenylacetaldehyde in the cytosol. Phenylpyruvate decarboxylase (EC 4.1.1.-, 4.1.1.43), encoded by k79_153_6.

Translation
- Alpha-D-Ribose 5-phosphate + Uracil -> H2O + Pseudouridine 5 phosphate in the cytosol. Pseudouridylate synthase, encoded by k79_260_16 or k79_41_60.

Raffinose Metabolism
- H2O + Raffinose -> D-Fructose + Melibiose in the cytosol. Raffinose hydrolyzing enzyme (EC 3.2.1.26), no gene assigned.

FUM transport
- Fumarate [extracellular space] + Succinate [cytosol] <-> Fumarate [cytosol] + Succinate [extracellular space]. Succinate:fumarate antiporter, encoded by k79_976_1.

Sulfur Cysteine and methionine metabolism
- 6 Reduced ferredoxin + 8 H+ + Sulfite -> 6 Oxidized ferredoxin + 3 H2O + Hydrogen sulfide in the cytosol. Ferredoxin-sulfite reductase (EC 1.8.7.1), encoded by k79_742_35.

Thiamin Biosynthesis
- L-Cysteine + 1-deoxy-D-xylulose + L-Tyrosine -> 4-Hydroxy-benzyl alcohol + 4-Methyl-5-(2-hydroxyethyl)-thiazole + CO2 + H2O + 2 H+ + Ammonium + Pyruvate in the cytosol. THZSN, encoded by k79_342_18.

Aminosugar metabolism
- H2O + UDP-N-acetyl-D-glucosamine <-> N-Acetyl-D-mannosamine + H+ + UDP in the cytosol. UDP-N-acetyl-D-glucosamine 2-epimerase (Hydrolysis) (EC 3.2.1.183, 5.1.3.14, 5.1.3.7), encoded by k79_295_27 or k79_683_32 or k79_961_47.
- UDP-N-acetyl-D-glucosamine <-> UDP-N-acetyl-D-galactosamine in the cytosol. UDP-N-acetylglucosamine 4-epimerase (EC 5.1.3.2, 5.1.3.7), encoded by k79_295_27 or k79_571_3.

Amino sugar and nucleotide sugar metabolism
- H+ + NADH + UDP-N-acetyl-3-O-(1-carboxyvinyl)-D-glucosamine -> NAD+ + UDP-N-acetylmuramate in the cytosol. UAGHD, encoded by k79_473_57.

Peptidoglycan Metabolism
- Undecaprenyl-diphospho-N-acetylmuramoyl-L-alanyl-gamma-D-glutamyl-L-lysyl-D-alanyl-D-alanine + UDP-N-acetyl-D-glucosamine -> H+ + Undecaprenyl-diphospho-N-acetylmuramoyl-(N-acetylglucosamine)-L-alanyl-gamma-D-glutamyl-L-lysyl-D-alanyl-D-alanine + UDP in the cytosol. UDP-N-acetylglucosamine-N-acetylmuramyl-(pentapeptide)pyrophosphoryl-undecaprenol N-acetylglucosamine transferase (EC 2.4.1.227), encoded by k79_41_78.

UREA CYCLE
- H2O + 2 H+ + Urea -> CO2 + 2 Ammonium in the cytosol. Urease (EC 3.5.1.5), encoded by k79_813_24.